Cardiolipin Biosynthesis CL(i-13:0/i-16:0/i-22:0/i-22:0) (SMP0058488, PW059413)

Organism: Homo sapiens
Category: Disease

Description:
Cardiolipin (CL) is an important component of the inner mitochondrial membrane where it constitutes about 20% of the total lipid composition. It is essential for the optimal function of numerous enzymes that are involved in mitochondrial energy metabolism. (Wikipedia) Cardiolipin biosynthesis occurs mainly in the mitochondria, but there also exists an alternative synthesis route for CDP-diacylglycerol that takes place in the endoplasmic reticulum. This second route may supplement this pathway. All membrane-localized enzymes are coloured dark green in the image. First, dihydroxyacetone phosphate (or glycerone phosphate) from glycolysis is used by the cytosolic enzyme glycerol-3-phosphate dehydrogenase [NAD(+)] to synthesize sn-glycerol 3-phosphate. Second, the mitochondrial outer membrane enzyme glycerol-3-phosphate acyltransferase esterifies an acyl-group to the sn-1 position of sn-glycerol 3-phosphate to form 1-acyl-sn-glycerol 3-phosphate (lysophosphatidic acid or LPA). Third, the enzyme 1-acyl-sn-glycerol-3-phosphate acyltransferase converts LPA into phosphatidic acid (PA or 1,2-diacyl-sn-glycerol 3-phosphate) by esterifying an acyl-group to the sn-2 position of the glycerol backbone. PA is then transferred to the inner mitochondrial membrane to continue cardiolipin synthesis. Fourth, magnesium-dependent phosphatidate cytidylyltransferase catalyzes the conversion of PA into CDP-diacylglycerol. Fifth, CDP-diacylglycerol--glycerol-3-phosphate 3-phosphatidyltransferase synthesizes phosphatidylglycerophosphate (PGP). Sixth, phosphatidylglycerophosphatase and protein-tyrosine phosphatase dephosphorylates PGP to form phosphatidylglycerol (PG). Last, cardiolipin synthase catalyzes the synthesis of cardiolipin by transferring a phosphatidyl group from a second CDP-diacylglycerol to PG. It requires a divalent metal cation cofactor. Newly synthesized cardiolipins undergo remodeling, a process carried out by the enzyme tafazzin. A mutated tafazzin gene disrupts this post-synthetic remodeling and causes Barth syndrome (BTHS), an X-linked human disease (PMID: 16973164). BTHS patients seem to lack acyl specificity and consequently, many potential cardiolipin species can exist (PMID: 16226238).

Reactions and transport:
1. NADH + Dihydroxyacetone phosphate + Hydrogen Ion => NAD + Glycerol 3-phosphate; catalysed by Glycerol-3-phosphate dehydrogenase [NAD(+)], cytoplasmic (GPD1)
2. Isotridecanoyl-CoA + Glycerol 3-phosphate => Coenzyme A + LPA(i-13:0/0:0); catalysed by Glycerol-3-phosphate acyltransferase 1, mitochondrial (GPAM)
3. LPA(i-13:0/0:0) + Isohexadecanoyl-CoA => Coenzyme A + PA(i-13:0/i-16:0); catalysed by 1-acyl-sn-glycerol-3-phosphate acyltransferase epsilon (AGPAT5)
4. PA(i-13:0/i-16:0) + Cytidine triphosphate => CDP-DG(i-13:0/i-16:0) + Pyrophosphate; catalysed by Phosphatidate cytidylyltransferase 2 (CDS2); EC 2.7.7.41
5. CDP-DG(i-13:0/i-16:0) + Glycerol 3-phosphate => Cytidine monophosphate + PGP(i-13:0/i-16:0); catalysed by CDP-diacylglycerol--glycerol-3-phosphate 3-phosphatidyltransferase, mitochondrial (PGS1); EC 2.7.8.5
6. Water + PGP(i-13:0/i-16:0) => PG(i-13:0/i-16:0) + Phosphate; catalysed by Phosphatidylglycerophosphatase and protein-tyrosine phosphatase 1 (PTPMT1)
7. PG(i-13:0/i-16:0) + CDP-DG(i-22:0/i-22:0) => Cytidine monophosphate + CL(i-13:0/i-16:0/i-22:0/i-22:0); catalysed by Cardiolipin synthase (CRLS1)

Linked pathways:
Glycolysis via Dihydroxyacetone phosphate

Proteins:
Phosphatidate cytidylyltransferase 2 (CDS2, O95674); Cardiolipin synthase (CRLS1, Q9UJA2); CDP-diacylglycerol--glycerol-3-phosphate 3-phosphatidyltransferase, mitochondrial (PGS1, Q32NB8); Glycerol-3-phosphate acyltransferase 1, mitochondrial (GPAM, Q9HCL2); Glycerol-3-phosphate dehydrogenase [NAD(+)], cytoplasmic (GPD1, P21695); Phosphatidylglycerophosphatase and protein-tyrosine phosphatase 1 (PTPMT1, Q8WUK0); 1-acyl-sn-glycerol-3-phosphate acyltransferase epsilon (AGPAT5, Q9NUQ2)

Metabolites:
CDP-DG(i-13:0/i-16:0); CDP-DG(i-22:0/i-22:0); CL(i-13:0/i-16:0/i-22:0/i-22:0); Coenzyme A; Cytidine monophosphate; Cytidine triphosphate; Dihydroxyacetone phosphate; Glycerol 3-phosphate; Hydrogen Ion; Isohexadecanoyl-CoA; Isotridecanoyl-CoA; LPA(i-13:0/0:0); NAD; NADH; PA(i-13:0/i-16:0); PG(i-13:0/i-16:0); PGP(i-13:0/i-16:0); Phosphate; Pyrophosphate; Water

References:
PMID 16678169, PMID 21173190, PMID 22409430, PMID 18238778, PMID 16460752, PMID 24549054, PMID 7772607, PMID 14702039, PMID 17974005